methylaspartate cycle in an organism or community that the file does not name
Subsystem of CFT073 (PaulineGHG/aucomana), a genome-scale metabolic model of an organism or community that the file does not name. It holds 11 reactions and 31 genes.

1. Fumarate hydratase class II
   (S)-malate <=> H2O + fumarate  (cytosol)
   Genes: (c2003) or (c2004) or (c5127)

2. Succinate dehydrogenase flavoprotein subunit
   an electron-transfer quinone + succinate <=> an electron-transfer quinol + fumarate  (cytosol)
   Genes: (c5241) or (c5242) or (c0802) or (c0801) or (c0131) or (c0798) or (c5239) or (c0800) or (c5240)

3. NAD-dependent malic enzyme
   (S)-malate + NAD+ <=> oxaloacetate + NADH + H+  (cytosol)
   Genes: (c2751) or (c0885) or (c4396) or (c1912) or (c3991)

4. Citrate synthase
   acetyl-CoA + H2O + oxaloacetate => citrate + CoA + H+  (cytosol)
   Genes: (c0452) or (c0796) or (c0797)

5. Aconitate hydratase 2
   citrate <=> cis-aconitate + H2O  (cytosol)
   Genes: (c0848) or (c1745) or (c0147)

6. cis-aconitate hydratase
   cis-aconitate + H2O <=> D-threo-isocitrate  (cytosol)
   Genes: (c0848) or (c1745) or (c0147)

7. Isocitrate dehydrogenase (NADP)
   D-threo-isocitrate + NADP+ <=> 2-oxoglutarate + CO2 + NADPH  (cytosol)
   Genes: c1517

8. Putative glutamate dehydrogenase
   L-glutamate + NAD+ + H2O <=> 2-oxoglutarate + ammonium + NADH + H+  (cytosol)
   Genes: c0018

9. L-threo-3-Methylaspartate carboxy-aminomethylmutase
   (2S, 3S)-3-methylaspartate <=> L-glutamate  (cytosol)
   Genes: c4976

10. (R)-2-Methyl-3-oxopropanoyl-CoA CoA-carbonylmutase
   (R)-methylmalonyl-CoA <=> succinyl-CoA  (cytosol)
   Genes: c3498

11. Succinyl-CoA synthetase
   succinate + CoA + ATP <=> succinyl-CoA + ADP + phosphate  (cytosol)
   Genes: (c0805) or (c0806) or (c5036) or (c5037) or (c5037 and c0806)

Genes: c0848, c1745, c0147, c0452, c0796, c0797, c2003, c2004, c5127, c0018, c1517, c2751, c0885, c4396, c1912, c3991, c4976, c3498, c5241, c5242, c0802, c0801, c0131, c0798, c5239, c0800, c5240, c0805, c0806, c5036, c5037